Pathway: Biosynthesis of nucleotide sugars - Shinella oryzae
KEGG pathway soj01250
Organism: Shinella oryzae (Prokaryotes > Bacteria > Alphaproteobacteria > Shinella)
The steps and any description are KEGG's general ones. This genome's genes are matched to them by orthology.
Only part of this genome's gene assignments is listed here.
Class: Pathway map

UDP-MurNAc biosynthesis, Fru-6P => UDP-MurNAc (module M00995, complete in this genome)
(1) D-Fructose 6-phosphate => D-Glucosamine 6-phosphate. L-Glutamine + D-Fructose 6-phosphate <=> L-Glutamate + D-Glucosamine 6-phosphate (R00768, EC 2.6.1.16). Catalysed by glutamine---fructose-6-phosphate transaminase (isomerizing): glmS (K6301_06590), K6301_09110.
(2) D-Glucosamine 6-phosphate => alpha-D-Glucosamine 1-phosphate. alpha-D-Glucosamine 1-phosphate <=> D-Glucosamine 6-phosphate (R02060, EC 5.4.2.10). Catalysed by phosphoglucosamine mutase: glmM (K6301_11480).
(3) alpha-D-Glucosamine 1-phosphate => N-Acetyl-alpha-D-glucosamine 1-phosphate. Acetyl-CoA + alpha-D-Glucosamine 1-phosphate <=> CoA + N-Acetyl-alpha-D-glucosamine 1-phosphate (R05332, EC 2.3.1.157). Catalysed by bifunctional UDP-N-acetylglucosamine pyrophosphorylase / glucosamine-1-phosphate N-acetyltransferase: glmU (K6301_06585).
(4) N-Acetyl-alpha-D-glucosamine 1-phosphate => UDP-N-acetyl-alpha-D-glucosamine. UTP + N-Acetyl-alpha-D-glucosamine 1-phosphate <=> Diphosphate + UDP-N-acetyl-alpha-D-glucosamine (R00416, EC 2.7.7.23). Catalysed by bifunctional UDP-N-acetylglucosamine pyrophosphorylase / glucosamine-1-phosphate N-acetyltransferase: glmU.
(5) UDP-N-acetyl-alpha-D-glucosamine => UDP-N-acetyl-3-(1-carboxyvinyl)-D-glucosamine. Phosphoenolpyruvate + UDP-N-acetyl-alpha-D-glucosamine <=> UDP-N-acetyl-3-(1-carboxyvinyl)-D-glucosamine + Orthophosphate (R00660, EC 2.5.1.7). Catalysed by UDP-N-acetylglucosamine 1-carboxyvinyltransferase: murA (K6301_01125).
(6) UDP-N-acetyl-3-(1-carboxyvinyl)-D-glucosamine => UDP-N-acetylmuramate. UDP-N-acetylmuramate + NAD+ <=> UDP-N-acetyl-3-(1-carboxyvinyl)-D-glucosamine + NADH + H+ (R03191, EC 1.3.1.98). Catalysed by UDP-N-acetylmuramate dehydrogenase: murB (K6301_09260). Alternatively: UDP-N-acetylmuramate + NADP+ <=> UDP-N-acetyl-3-(1-carboxyvinyl)-D-glucosamine + NADPH + H+ (R03192, EC 1.3.1.98). Catalysed by UDP-N-acetylmuramate dehydrogenase: murB.

UDP-Glc biosynthesis, Glc => UDP-Glc (module M00549, complete in this genome)
(1) alpha-D-Glucose => alpha-D-Glucose 6-phosphate. ATP + alpha-D-Glucose <=> ADP + alpha-D-Glucose 6-phosphate (R01786, EC 2.7.1.2). Catalysed by glucokinase: K6301_15465; glucokinase: K6301_17110. Alternatively: Polyphosphate + alpha-D-Glucose <=> Polyphosphate + alpha-D-Glucose 6-phosphate (R02189, EC 2.7.1.63). Catalysed by polyphosphate glucokinase: K6301_18310.
(2) alpha-D-Glucose 6-phosphate => D-Glucose 1-phosphate. D-Glucose 1-phosphate <=> alpha-D-Glucose 6-phosphate (R00959, EC 5.4.2.2). Catalysed by phosphoglucomutase: K6301_11980.
(3) D-Glucose 1-phosphate => UDP-glucose. UTP + D-Glucose 1-phosphate <=> Diphosphate + UDP-glucose (R00289, EC 2.7.7.9). Catalysed by UTP--glucose-1-phosphate uridylyltransferase: galU (K6301_11840), K6301_20250.

GDP-L-Fuc biosynthesis, GDP-Man => GDP-L-Fuc (module M01016, complete in this genome)
(1) GDP-mannose => GDP-4-dehydro-6-deoxy-D-mannose. GDP-mannose <=> GDP-4-dehydro-6-deoxy-D-mannose + H2O (R00888, EC 4.2.1.47). Catalysed by GDPmannose 4,6-dehydratase: gmd (K6301_18530).
(2) GDP-4-dehydro-6-deoxy-D-mannose => GDP-L-fucose. GDP-L-fucose + NADP+ <=> GDP-4-dehydro-6-deoxy-D-mannose + NADPH + H+ (R05692, EC 1.1.1.271). Catalysed by GDP-L-fucose synthase: K6301_18525.

UDP-GlcA/GalA biosynthesis, UDP-Glc => UDP-GlcA => UDP-GalA (module M00999, complete in this genome)
(1) UDP-glucose => UDP-glucuronate. UDP-glucose + H2O + 2 NAD+ <=> UDP-glucuronate + 2 NADH + 2 H+ (R00286, EC 1.1.1.22). Catalysed by UDPglucose 6-dehydrogenase: K6301_03125, K6301_15675.
(2) UDP-glucuronate <=> UDP-D-galacturonate (R01385, EC 5.1.3.6). Catalysed by UDP-glucuronate 4-epimerase: K6301_03050.

UDP-Galf biosynthesis, UDP-Glc => UDP-Galf (module M01004, complete in this genome)
(1) UDP-glucose <=> UDP-alpha-D-galactose (R00291, EC 5.1.3.2). Catalysed by UDP-glucose 4-epimerase: galE (K6301_01090).
(2) UDP-alpha-D-galactose <=> UDP-alpha-D-galactofuranose (R00505, EC 5.4.99.9). Catalysed by UDP-galactopyranose mutase: glf (K6301_01585).

GDP-D-Rha4N biosynthesis, Fru-6P => GDP-D-Rha4N (module M01006, partly present)
(1) D-Fructose 6-phosphate <=> D-Mannose 6-phosphate. Reaction R00772.
(2) D-Mannose 6-phosphate <=> D-Mannose 1-phosphate (R01818, EC 5.4.2.8). Catalysed by phosphomannomutase: K6301_15745.
(3) D-Mannose 1-phosphate => GDP-mannose. GTP + D-Mannose 1-phosphate <=> Diphosphate + GDP-mannose (R00885, EC 2.7.7.13). Catalysed by mannose-1-phosphate guanylyltransferase: K6301_13545.
(4) GDP-mannose => GDP-4-dehydro-6-deoxy-D-mannose. Reaction R00888 (gmd), as in step 1 of module M01016.
(5) GDP-4-dehydro-6-deoxy-D-mannose => GDP-4-amino-4,6-dideoxy-alpha-D-mannose. Reaction R10460.

UDP-MurNAc biosynthesis, anhMurNAc => UDP-MurNAc (module M00996, partly present)
(1) 1,6-Anhydro-N-acetyl-beta-muramate => N-Acetylmuramic acid 6-phosphate. ATP + 1,6-Anhydro-N-acetyl-beta-muramate + H2O <=> ADP + N-Acetylmuramic acid 6-phosphate (R12755, EC 2.7.1.170). Catalysed by anhydro-N-acetylmuramic acid kinase: K6301_07645.
(2) N-Acetylmuramic acid 6-phosphate => N-Acetylmuramate. Reaction R11785.
(3) N-Acetylmuramate => N-Acetylmuramic acid alpha-1-phosphate. N-Acetylmuramate + ATP <=> N-Acetylmuramic acid alpha-1-phosphate + ADP (R11024, EC 2.7.1.221). Catalysed by N-acetylmuramate 1-kinase: tsaE (K6301_15085).
(4) N-Acetylmuramic acid alpha-1-phosphate => UDP-N-acetylmuramate. N-Acetylmuramic acid alpha-1-phosphate + UTP <=> UDP-N-acetylmuramate + Diphosphate (R11025, EC 2.7.7.99). Catalysed by N-acetyl-alpha-D-muramate 1-phosphate uridylyltransferase: K6301_15080.

CMP-KDO biosynthesis, ribulose-5P => CMP-KDO (module M00063, partly present)
(1) D-Ribulose 5-phosphate => D-Arabinose 5-phosphate. D-Arabinose 5-phosphate <=> D-Ribulose 5-phosphate (R01530, EC 5.3.1.13). Catalysed by arabinose-5-phosphate isomerase: K6301_11830.
(2) D-Arabinose 5-phosphate => 3-Deoxy-D-manno-octulosonate 8-phosphate. 3-Deoxy-D-manno-octulosonate 8-phosphate + Orthophosphate <=> Phosphoenolpyruvate + D-Arabinose 5-phosphate + H2O (R03254, EC 2.5.1.55). Catalysed by 2-dehydro-3-deoxyphosphooctonate aldolase (KDO 8-P synthase): kdsA (K6301_07335).
(3) 3-Deoxy-D-manno-octulosonate 8-phosphate => 3-Deoxy-D-manno-octulosonate. Reaction R03350.
(4) 3-Deoxy-D-manno-octulosonate => CMP-3-deoxy-D-manno-octulosonate. Reaction R03351.

UDP-GalNAcA biosynthesis, UDP-GlcNAc => UDP-GalNAcA (module M01036, partly present)
(1) UDP-N-acetyl-alpha-D-glucosamine => UDP-N-acetyl-2-amino-2-deoxy-D-glucuronate. UDP-N-acetyl-alpha-D-glucosamine + 2 NAD+ + H2O <=> UDP-N-acetyl-2-amino-2-deoxy-D-glucuronate + 2 NADH + 2 H+ (R00421, EC 1.1.1.136). Catalysed by UDP-N-acetyl-D-glucosamine/UDP-N-acetyl-D-galactosamine dehydrogenase: K6301_03045.
(2) UDP-N-acetyl-2-amino-2-deoxy-D-glucuronate <=> UDP-N-acetyl-D-galactosaminuronic acid. Reaction R08706.
(3) From the substrate of step 1: UDP-N-acetyl-alpha-D-glucosamine <=> UDP-N-acetyl-D-galactosamine. Reaction R00418.
(4) UDP-N-acetyl-D-galactosamine => UDP-N-acetyl-D-galactosaminuronic acid. UDP-N-acetyl-D-galactosamine + 2 NAD+ + H2O <=> UDP-N-acetyl-D-galactosaminuronic acid + 2 NADH + 2 H+ (R06894, EC 1.1.1.-). Catalysed by UDP-N-acetyl-D-glucosamine/UDP-N-acetyl-D-galactosamine dehydrogenase: K6301_03045.

Further reactions
  D-Glucose 1-phosphate => CDP-glucose. CTP + D-Glucose 1-phosphate <=> Diphosphate + CDP-glucose (R00956, EC 2.7.7.33). Catalysed by glucose-1-phosphate cytidylyltransferase: K6301_18485.
  dTDP-4-oxo-6-deoxy-D-glucose <=> dTDP-4-dehydro-beta-L-rhamnose (R06514, EC 5.1.3.13). Catalysed by dTDP-4-dehydrorhamnose 3,5-epimerase: rfbC (K6301_18495).
  D-Glucose 1-phosphate => ADP-glucose. ATP + D-Glucose 1-phosphate <=> Diphosphate + ADP-glucose (R00948, EC 2.7.7.27). Catalysed by glucose-1-phosphate adenylyltransferase: glgC (K6301_11970).
  alpha-D-Glucose 6-phosphate <=> D-Fructose 6-phosphate (R13199, EC 5.3.1.9). Catalysed by glucose-6-phosphate isomerase: pgi (K6301_00675).
  UDP-L-arabinose <=> UDP-L-arabinofuranose (R09009, EC 5.4.99.9). Catalysed by UDP-galactopyranose mutase: glf.
  N-Acetyl-D-glucosamine => N-Acetyl-alpha-D-glucosamine 1-phosphate. N-Acetyl-D-glucosamine + ATP <=> N-Acetyl-alpha-D-glucosamine 1-phosphate + ADP (R08968, EC 2.7.1.162, 2.7.1.-). Catalysed by N-acetylmuramate 1-kinase: tsaE.
  D-Fructose => D-Fructose 6-phosphate. ATP + D-Fructose <=> ADP + D-Fructose 6-phosphate (R00760, EC 2.7.1.4). Catalysed by fructokinase: K6301_00665.

Modules complete in this genome
  UDP-Glc biosynthesis, Glc => UDP-Glc (M00549)
  UDP-GlcNAc biosynthesis, prokaryotes, Fru-6P => UDP-GlcNAc (M00909)
  UDP-MurNAc biosynthesis, Fru-6P => UDP-MurNAc (M00995)
  GDP-L-Fuc biosynthesis, GDP-Man => GDP-L-Fuc (M01016)
  UDP-GlcA/GalA biosynthesis, UDP-Glc => UDP-GlcA => UDP-GalA (M00999)
  UDP-Galf biosynthesis, UDP-Glc => UDP-Galf (M01004)
